Fatty acid elongation in Rhizobium tropici CIAT 899
Subsystem of Path2Models BMID000000142381, a genome-scale metabolic model of Rhizobium tropici CIAT 899. It holds 14 reactions and 11 genes.
The model assigns no subsystems; reactions are grouped by the KEGG pathway of their KEGG reaction, so a group may be only a fragment of its pathway. Arrows are two-way because the pipeline did not curate directions.

1. butanoyl-CoA:acetyl-CoA C-butanoyltransferase (MNXR343_i), EC 2.3.1.155, 2.3.1.16, 2.3.1.9
   CoA + 3-oxohexanoyl-CoA <-> acetyl-CoA(4-) + butanoyl-CoA  (intracellular)
   Genes: RTCIAT899_CH03055 or RTCIAT899_CH17580 or RTCIAT899_CH18015

2. (S)-hydroxyhexanoyl-CoA:NAD+ oxidoreductase (MNXR2901_i), EC 1.1.1.211, 1.1.1.35
   H(+) + NADH(2-) + 3-oxohexanoyl-CoA <-> (S)-3-hydroxyhexanoyl-CoA + NAD(+)  (intracellular)
   Genes: RTCIAT899_CH03060 or RTCIAT899_CH14295

3. (S)-Hydroxyhexanoyl-CoA hydro-lyase (MNXR1866_i), EC 4.2.1.-, 4.2.1.17, 4.2.1.74
   H2O + trans-hex-2-enoyl-CoA <-> (S)-3-hydroxyhexanoyl-CoA  (intracellular)
   Genes: RTCIAT899_CH02205 or RTCIAT899_CH03060 or RTCIAT899_CH03130

4. (S)-hydroxyoctanoyl-CoA:NAD+ oxidoreductase (MNXR2902_i), EC 1.1.1.211, 1.1.1.35
   H(+) + NADH(2-) + 3-oxooctanoyl-CoA <-> (S)-3-hydroxyoctanoyl-CoA + NAD(+)  (intracellular)
   Genes: RTCIAT899_CH03060 or RTCIAT899_CH14295

5. (S)-Hydroxyoctanoyl-CoA hydro-lyase (MNXR1867_i), EC 4.2.1.17, 4.2.1.74
   H2O + trans-oct-2-enoyl-CoA <-> (S)-3-hydroxyoctanoyl-CoA  (intracellular)
   Genes: RTCIAT899_CH02205 or RTCIAT899_CH03060 or RTCIAT899_CH03130

6. (S)-hydroxydecanoyl-CoA:NAD+ oxidoreductase (MNXR2903_i), EC 1.1.1.211, 1.1.1.35
   H(+) + NADH(2-) + 3-oxodecanoyl-CoA <-> (S)-3-hydroxydecanoyl-CoA + NAD(+)  (intracellular)
   Genes: RTCIAT899_CH03060 or RTCIAT899_CH14295

7. (S)-Hydroxydecanoyl-CoA hydro-lyase (MNXR1868_i), EC 4.2.1.17, 4.2.1.74
   H2O + trans-dec-2-enoyl-CoA <-> (S)-3-hydroxydecanoyl-CoA  (intracellular)
   Genes: RTCIAT899_CH02205 or RTCIAT899_CH03060 or RTCIAT899_CH03130

8. (S)-3-hydroxydodecanoyl-CoA:NAD+ oxidoreductase (MNXR2904_i), EC 1.1.1.211, 1.1.1.35
   H(+) + NADH(2-) + 3-oxolauroyl-CoA <-> (S)-3-hydroxylauroyl-CoA + NAD(+)  (intracellular)
   Genes: RTCIAT899_CH03060 or RTCIAT899_CH14295

9. (S)-3-Hydroxydodecanoyl-CoA hydro-lyase (MNXR1869_i), EC 4.2.1.17, 4.2.1.74
   H2O + trans-dodec-2-enoyl-CoA(4-) <-> (S)-3-hydroxylauroyl-CoA  (intracellular)
   Genes: RTCIAT899_CH02205 or RTCIAT899_CH03060 or RTCIAT899_CH03130

10. (S)-3-Hydroxytetradecanoyl-CoA:NAD+ oxidoreductase (MNXR2905_i), EC 1.1.1.211, 1.1.1.35
   H(+) + NADH(2-) + 3-oxotetradecanoyl-CoA <-> (S)-3-hydroxytetradecanoyl-CoA + NAD(+)  (intracellular)
   Genes: RTCIAT899_CH03060 or RTCIAT899_CH14295

11. (S)-3-Hydroxytetradecanoyl-CoA hydro-lyase (MNXR1870_i), EC 4.2.1.17, 4.2.1.74
   H2O + trans-tetradec-2-enoyl-CoA <-> (S)-3-hydroxytetradecanoyl-CoA  (intracellular)
   Genes: RTCIAT899_CH02205 or RTCIAT899_CH03060 or RTCIAT899_CH03130

12. (S)-3-Hydroxyhexadecanoyl-CoA:NAD+ oxidoreductase (MNXR2906_i), EC 1.1.1.211, 1.1.1.35
   H(+) + NADH(2-) + 3-oxopalmitoyl-CoA(4-) <-> NAD(+) + (S)-3-hydroxypalmitoyl-CoA  (intracellular)
   Genes: RTCIAT899_CH03060 or RTCIAT899_CH14295

13. (S)-3-Hydroxyhexadecanoyl-CoA hydro-lyase (MNXR1871_i), EC 4.2.1.17, 4.2.1.74
   H2O + (E)-hexadec-2-enoyl-CoA <-> (S)-3-hydroxypalmitoyl-CoA  (intracellular)
   Genes: RTCIAT899_CH02205 or RTCIAT899_CH03060 or RTCIAT899_CH03130

14. Palmitoyl-CoA hydrolase (MNXR1988_i), EC 3.1.2.2, 3.1.2.22
   H2O + palmitoyl-CoA <-> H(+) + palmitate + CoA  (intracellular)
   Genes: RTCIAT899_CH10425 or RTCIAT899_CH17295 or RTCIAT899_CH17055 or RTCIAT899_CH02745

Genes: RTCIAT899_CH03055, RTCIAT899_CH17580, RTCIAT899_CH18015, RTCIAT899_CH03060, RTCIAT899_CH14295, RTCIAT899_CH02205, RTCIAT899_CH03130, RTCIAT899_CH10425, RTCIAT899_CH17295, RTCIAT899_CH17055, RTCIAT899_CH02745